One subsystem of 1496.3129.PATRIC.KEGGprot.bhi (csbl/cdifficile_diet_interactions), a genome-scale metabolic model of an organism or community that the file does not name: 20 reactions and 38 genes.
The model file names no subsystems; reactions are grouped by the subsystem or pathway that their identifiers have in BiGG, VMH, KEGG or MetaCyc, so a group may be only a fragment of its pathway.
The model names genes by KEGG entries, such as pdc:CDIF630_00615. These are probably homologs, not this organism's own genes.

- 2-Oxosuccinamate + H2O <-> NH3 + Oxaloacetate in the cytosol. 2-Oxosuccinamate amidohydrolase (EC 3.5.1.-, 3.5.1.3), encoded by pdc:CDIF630_00615 or pdc:CDIF630_03000.
- 2-Oxoglutaramate + H2O <-> NH3 + 2-Oxoglutarate in the cytosol. 2-Oxoglutaramate amidohydrolase (EC 3.5.1.-, 3.5.1.111, 3.5.1.3), encoded by pdc:CDIF630_00615 or pdc:CDIF630_03000.
- H2O + NADP + L-Glutamate <-> NADPH + NH3 + 2-Oxoglutarate + H+ in the cytosol. Glutamate Dehydrogenase 2 (EC 1.4.1.3, 1.4.1.4), encoded by mbj:KQ51_01037 or cdf:CD630_15370 or rev:HUE57_11660 or fva:FV113G1_09890 or phx:KGNDJEFE_01414.
- NADP + 2 L-Glutamate <-> NADPH + 2-Oxoglutarate + L-Glutamine + H+ in the cytosol. GOGAT (EC 1.4.1.13), encoded by cdf:CD630_15370 or rev:HUE57_11660 or fva:FV113G1_09890 or phx:KGNDJEFE_01414.
- 2-Oxoglutarate + GABA <-> L-Glutamate + 4-Oxobutanoate in the cytosol. Gaba Transaminase (EC 2.6.1.19), encoded by cdf:CD630_21580.
- ATP + NH3 + L-Glutamate -> ADP + Phosphate + L-Glutamine + H+ in the cytosol. Glutamate-Ammonia Ligase (EC 6.3.1.2), encoded by cdf:CD630_13430.
- H2O + L-Glutamine -> NH3 + L-Glutamate in the cytosol. GLUN (EC 3.5.1.2, 3.5.1.38, 6.3.5.4), encoded by cdf:CD630_35880 or ctc:CTC_01706 or cdf:CD630_35900 or cdf:CD630_05580 or hht:F506_08165 or cdf:CD630_35910 or cdf:CD630_35890 or haxi:HAALTHF_04080n.
- L-Glutamine + D-fructose-6-phosphate <-> L-Glutamate + D-Glucosamine phosphate in the cytosol. Glucosamine--Fructose-6-Phosphate Aminotransferase (Isomerizing) (EC 2.6.1.16), encoded by mas:Mahau_0167 or bprl:CL2_10100 or cdf:CD630_01200.
- H2O + NAD + L-Glutamate <-> NADH + NH3 + 2-Oxoglutarate + H+ in the cytosol. L-Glutamate:NAD+ oxidoreductase (deaminating) (EC 1.4.1.2, 1.4.1.3, 1.4.1.4), encoded by cdf:CD630_01790.
- H2O + ATP + L-Aspartate + L-Glutamine -> PPi + AMP + L-Glutamate + 2 H+ + L-Asparagine in the cytosol. AS (EC 6.3.5.4), encoded by cdf:CD630_16320 or cdc:CD196_0376.
- L-Asparagine + H2O -> NH3 + L-Aspartate in the cytosol. ASNN (EC 3.5.1.1, 3.5.1.38), encoded by cdf:CD630_25160 or oan:Oant_0630 or hht:F506_08165 or lec:LGMK_02530.
- L-Aspartate + H+ -> CO2 + L-Alanine in the cytosol. L-Aspartate 4-Carboxy-Lyase (L-Alanine-Forming) (EC 4.1.1.12), encoded by cdf:CD630_25150.
- H2O + NAD + L-Alanine <-> NADH + NH3 + Pyruvate + H+ in the cytosol. L-Alanine:NAD+ oxidoreductase (deaminating) (EC 1.4.1.1), encoded by meq:MSWHS_0874.
- L-Alanine + Glyoxalate <-> Pyruvate + Glycine in the cytosol. Alanine--Glyoxylate Aminotransferase (EC 2.6.1.44), encoded by cex:CSE_12940 or pcl:Pcal_1612.
- L-Aspartate <-> D-Aspartate in the cytosol. Aspartate Racemase (EC 5.1.1.13), encoded by cdf:CD630_22540 or cdc:CD196_1898.
- ATP + L-Aspartate + Citrulline -> PPi + AMP + 2 H+ + L-Argininosuccinate in the cytosol. ARGSS (EC 6.3.4.5), encoded by cdf:CD630_17850.
- L-Argininosuccinate <-> L-Arginine + Fumarate in the cytosol. 2-(Nomega-L-arginino)succinate arginine-lyase (fumarate-forming) (EC 4.3.2.1), encoded by cdf:CD630_25000.
- L-Aspartate <-> NH3 + Fumarate in the cytosol. L-Aspartate ammonia-lyase (EC 3.5.1.38, 4.3.1.1), encoded by caby:Cabys_2095 or slr:L21SP2_1966.
- H2O + O2 + L-Aspartate -> NH3 + H2O2 + Oxaloacetate in the cytosol. L-ASPARTATE-OXIDASE-RXN (EC 1.4.3.16, 1.4.3.2), encoded by cdf:CD630_23710.
- ATP + NH3 + L-Aspartate -> PPi + AMP + 2 H+ + L-Asparagine in the cytosol. L-Aspartate:ammonia ligase (AMP-forming) (EC 6.3.1.1, 6.3.5.4), encoded by cdf:CD630_26950.

Subsystem: Alanine, aspartate and glutamate metabolism